enterobacterial common antigen biosynthesis in Shigella flexneri 2a str. 301
Subsystem of Shigella flexneri 2a str. 301_GCF_000006925.2.seed (wupeng1998/PEAR), a genome-scale metabolic model of Shigella flexneri 2a str. 301. It holds 4 reactions and 4 genes.
The model file names no subsystems; reactions are grouped by the subsystem or pathway that their identifiers have in BiGG, VMH, KEGG or MetaCyc, so a group may be only a fragment of its pathway.

1. dTDP-4-amino-4,6-dideoxy-D-glucose acetyltransferase (rxn11409_c0), EC 2.3.1.-, 2.3.1.210
   Acetyl-CoA + dTDP-4-amino-4,6-dideoxy-D-galactose → CoA + H+ + dTDP-4-acetamido-4,6-dideoxy-D-galactose  (cytosol)
   Genes: wecD [NP_709594.2]

2. dTDP-N-4-acetamido-4,6-dideoxy-D-galactose transferase (rxn08023_c0), EC 2.4.1.-, 2.4.1.325
   dTDP-4-acetamido-4,6-dideoxy-D-galactose + Undecaprenyl-diphospho-N-acetylglucosamine-N-acetylmannosaminuronate ⇌ dTDP + Undecaprenyl-diphospho N-acetylglucosamine-N-acetylmannosaminuronate-N-acetamido-4,6-dideoxy-D-galactose  (cytosol)
   Genes: yifM [NP_709597.1]

3. UDP-N-acetyl-D-glucosamine:undecaprenyl-phosphate N-acetyl-D-glucosamine phosphotransferase (rxn08040_c0), EC 2.7.8.33
   UDP-N-acetylglucosamine + Undecaprenylphosphate ⇌ UMP + Undecaprenyl diphospho N-acetyl-glucosamine  (cytosol)
   Genes: rfe [NP_709588.1]

4. dTDP-4-amino-4,6-dideoxy-D-galactose:2-oxoglutarate aminotransferase (rxn03066_c0), EC 2.6.1.-, 2.6.1.33, 2.6.1.59
   2-Oxoglutarate + dTDP-4-amino-4,6-dideoxy-D-galactose ⇌ L-Glutamate + dTDP-4-oxo-6-deoxy-D-glucose  (cytosol)
   Genes: wecE [NP_709595.1]